L-lysine biosynthesis II in an organism that the file does not name
Subsystem of halo_metacyc_kegg (Halo-GEM), a genome-scale metabolic model of an organism that the file does not name. It holds 6 reactions and 6 genes.

1. aspartokinase;aspartate kinase I;aspartate kinase II;aspartate kinase III, EC 2.7.2.4
   ATP + L-aspartate → ADP + L-aspartyl-4-phosphate  (system)
   Genes: TD01GL000741

2. aspartate-semialdehyde dehydrogenase;aspartate semialdehyde dehydrogenase;aspartate-beta-semialdehyde dehydrogenase, EC 1.2.1.11
   L-aspartate 4-semialdehyde + NADP+ + phosphate ⇌ L-aspartyl-4-phosphate + NADPH + H+  (system)
   Genes: TD01GL001630

3. 4-hydroxy-tetrahydrodipicolinate synthase;dihydrodipicolinate synthase, EC 4.3.3.7
   L-aspartate 4-semialdehyde + pyruvate → (2S,4S)-4-hydroxy-2,3,4,5-tetrahydrodipicolinate + H+ + H2O  (system)
   Genes: TD01GL003087
   Evidence: PMID 20503968

4. 4-hydroxy-tetrahydrodipicolinate reductase, EC 1.17.1.8
   (2S,4S)-4-hydroxy-2,3,4,5-tetrahydrodipicolinate + NADH-P-OR-NOP + H+ → (S)-2,3,4,5-tetrahydrodipicolinate + NAD(P)+ + H2O  (system)
   Genes: TD01GL000345
   Evidence: PMID 4378965

5. diaminopimelate epimerase, EC 5.1.1.7
   L,L-diaminopimelate ⇌ meso-diaminopimelate  (system)
   Genes: TD01GL003702

6. diaminopimelate decarboxylase, EC 4.1.1.20
   meso-diaminopimelate + H+ → CO2 + L-lysine  (system)
   Genes: TD01GL003703